Glycine, serine and threonine metabolism in an organism or community that the file does not name
Subsystem of SRR9275141.asm1 (Gibbons-Lab/2021_microbiome_course_data), a genome-scale metabolic model of an organism or community that the file does not name. It holds 8 reactions and 8 genes.
The model file names no subsystems; reactions are grouped by the subsystem or pathway that their identifiers have in BiGG, VMH, KEGG or MetaCyc, so a group may be only a fragment of its pathway.

1. ALAS
   Glycine + H+ + Succinyl-CoA ⇌ 5-Amino-4-oxopentanoate + CO2 + CoA  (cytosol)

2. CHOLD3
   Choline + NADP+ → Betaine aldehyde + H+ + NADPH  (cytosol)
   Genes: k141_14_98 or k141_31_51

3. DABAAT, EC 2.6.1.76
   L-2,4-Diaminobutanoate + 2-Oxoglutarate + H+ → L-Aspartate 4-semialdehyde + L-Glutamate  (cytosol)
   Genes: k141_30_42
   Rhea 11160, 11161; KEGG R06977; MetaNetX MNXR97074

4. Glycine-cleavage complex, EC 1.4.4.2
   Glycine + H+ + Lipoylprotein S2X → S Aminomethyldihydrolipoylprotein CH6NS2X + CO2  (cytosol)
   Genes: k141_13_8 or (k141_13_8 and k141_31_3)
   KEGG R03425; MetaNetX MNXR100067

5. 2-Oxobutanoate dehydrogenase, cytosolic
   2-Oxobutanoate + CoA + NAD+ → CO2 + NADH + Propanoyl-CoA  (cytosol)
   Genes: k141_31_3 or k141_42_99
   Rhea 33223, 33224; MetaNetX MNXR102133

6. SERDA
   L-Serine → 2-aminoprop-2-enoate + H2O + H+  (cytosol)
   Genes: k141_42_41

7. APDH
   2-aminoprop-2-enoate + H2O + H+ → Ammonium + Pyruvate  (cytosol)

8. L-serine ammonia-lyase, EC 4.3.1.15, 4.3.1.17, 4.3.1.19
   L-Serine → H+ + Ammonia + Pyruvate  (cytosol)
   Genes: k141_6_2
   Rhea 19169, 19170; KEGG R00220, R00223; MetaNetX MNXR104339

Genes: k141_14_98, k141_31_51, k141_30_42, k141_13_8, k141_31_3, k141_42_99, k141_42_41, k141_6_2